MetaCyc:L-isoleucine degradation I in Arabidopsis thaliana
Subsystem of Model Exported from COBRA Toolbox (emilpaulitz/PCM), a genome-scale metabolic model of Arabidopsis thaliana. It holds 4 reactions and 14 genes.

1. L-Isoleucine:2-oxoglutarate aminotransferase (R02199), EC 2.6.1.42
   alpha-Ketoglutarate, 2-Oxoglutarate + H+, proton + L-Isoleucine <-> Glutamate + (S)-3-Methyl-2-oxopentanoic acid  (chloroplast)
   Genes: BCAT3 [AT3G49680] or ATBCAT-5 [AT5G65780] or lcl_NC_003074.8_prot_NP_001118802.1_6877 or lcl_NC_003074.8_prot_NP_566923.1_6876

2. (S)-3-methyl-2-oxopentanoate:NAD+ 2-oxidoreductase (CoA-methylbutanoylating) (R03171), EC 1.2.1.25
   Nicotinamide adenine dinucleotide + Coenzyme A + 3 H+, proton + (S)-3-Methyl-2-oxopentanoic acid <-> Nicotinamide adenine dinucleotide - reduced + CO2, carbon dioxide + (S)-2-Methylbutanoyl-CoA  (chloroplast)
   Genes: lcl_NC_000932.1_prot_NP_051067.1_30
   Note: Evidence and GPR from Uniprot or BRENDA

3. (2S,3S)-3-hydroxy-2-methylbutanoyl-CoA hydro-liase (R04204), EC 4.2.1.17
   (2S,3S)-3-Hydroxy-2-methylbutanoyl-CoA <-> H2O, water + 2-Methylbut-2-enoyl-CoA  (chloroplast)
   Genes: Naga_100220g12 or Naga_100034g21 or Naga_100466g3 or Naga_100113g7 or Naga_100196g7 or Naga_100268g10 or Naga_100001g38 or Naga_100006g36 or Naga_100006g32
   Note: Evidence and GPR from Uniprot or BRENDA

4. acetyl-CoA:propanoyl-CoA 2-C-acetyltransferase; (R00927), EC 2.3.1.16, 2.3.1.9
   [FA0705] CoA 2:0 [Acetyl coenzyme A] + Propanoyl-CoA <-> Coenzyme A + 2-Methylacetoacetyl-CoA  (chloroplast)
   Note: Evidence and GPR from Uniprot or BRENDA